AGORA2 Enterococcus faecalis ATCC 6055: Glycerophospholipid metabolism (part 2 of 2)
Organism: Enterococcus faecalis ATCC 6055
171 reactions and 56 genes.

86. isotetradecanoyl-CDPdiacylglycerolsn-glycerol-3-phosphate 3-phosphatidyltransferase, EC 2.7.8.5
   CDP-1,2-diisotetradecanoylglycerol (12-methyl-tridecanoyl, iso-C14) + Glycerol 3-phosphate => CMP + H+ + Phosphatidylglycerophosphate (12-methyltridecanoyl, iso-C14)  (cytosol)
   Genes: WOU_RS18815 or WP_002365382.1
   MetaNetX MNXR28718

87. isotetradecanoyl-Phosphatidylglycerophosphate phosphohydrolase, EC 3.1.3.27
   H2O + Phosphatidylglycerophosphate (12-methyltridecanoyl, iso-C14) => Phosphatidylglycerol (12-methyltridecanoyl, iso-C14) + phosphate  (cytosol)
   Genes: WP_002355457.1
   MetaNetX MNXR28724

88. isopentadecanoyl-glycerol-3-phosphate O-acyltransferase, EC 2.3.1.15
   Glycerol 3-phosphate + H+ + fa3coa,Iso-C15:0 CoA Isopentadecanoyl-CoA => 1-isopentadecanoyl-sn-glycerol 3-phosphate (13-methyl-tetradecanoyl, iso-C15) + CoA  (cytosol)
   Genes: WP_002360243.1 or (WOU_RS11940 and WOU_RS18625)
   MetaNetX MNXR28665

89. isopentadecanoyl-1-acylglycerol-3-phosphate O-acyltransferase, EC 2.3.1.51
   1-isopentadecanoyl-sn-glycerol 3-phosphate (13-methyl-tetradecanoyl, iso-C15) + fa3coa,Iso-C15:0 CoA Isopentadecanoyl-CoA => CoA + H+ + 1,2-diisopentadecanoyl-sn-glycerol 3-phosphate (13-methyl-tetradecanoyl, iso-C15)  (cytosol)
   Genes: WOU_RS15890
   MetaNetX MNXR28674

90. isopentadecanoyl-phosphatidate cytidylyltransferase, EC 2.7.7.41
   CTP + H+ + 1,2-diisopentadecanoyl-sn-glycerol 3-phosphate (13-methyl-tetradecanoyl, iso-C15) => CDP-1,2-diisopentadecanoylglycerol (13-methyl-tetradecanoyl, iso-C15) + Diphosphate  (cytosol)
   Genes: WP_002359680.1 or WOU_RS14980
   MetaNetX MNXR80504

91. isopentadecanoyl-CDPdiacylglycerolsn-glycerol-3-phosphate 3-phosphatidyltransferase, EC 2.7.8.5
   CDP-1,2-diisopentadecanoylglycerol (13-methyl-tetradecanoyl, iso-C15) + Glycerol 3-phosphate => CMP + H+ + Phosphatidylglycerophosphate (13-methyltetradecanoyl, iso-C15)  (cytosol)
   Genes: WP_002365382.1 or WOU_RS18815
   MetaNetX MNXR28719

92. isopentadecanoyl-Phosphatidylglycerophosphate phosphohydrolase, EC 3.1.3.27
   H2O + Phosphatidylglycerophosphate (13-methyltetradecanoyl, iso-C15) => Phosphatidylglycerol (13-methyltetradecanoyl, iso-C15) + phosphate  (cytosol)
   Genes: WP_002355457.1
   MetaNetX MNXR28725

93. isohexadecanoyl-glycerol-3-phosphate O-acyltransferase, EC 2.3.1.15
   Glycerol 3-phosphate + H+ + fa6coa,Iso-C16:0 CoA Isohexadecanoyl-CoA => 1-isohexadecanoyl-sn-glycerol 3-phosphate (14-methyl-pentadecanoyl, iso-C16) + CoA  (cytosol)
   Genes: WP_002360243.1 or (WOU_RS11940 and WOU_RS18625)
   MetaNetX MNXR28667

94. isohexadecanoyl-1-acylglycerol-3-phosphate O-acyltransferase, EC 2.3.1.51
   1-isohexadecanoyl-sn-glycerol 3-phosphate (14-methyl-pentadecanoyl, iso-C16) + fa6coa,Iso-C16:0 CoA Isohexadecanoyl-CoA => CoA + H+ + 1,2-diisohexadecanoyl-sn-glycerol 3-phosphate (14-methyl-pentadecanoyl, iso-C16)  (cytosol)
   Genes: WOU_RS15890
   MetaNetX MNXR28676

95. isohexadecanoyl-phosphatidate cytidylyltransferase, EC 2.7.7.41
   CTP + H+ + 1,2-diisohexadecanoyl-sn-glycerol 3-phosphate (14-methyl-pentadecanoyl, iso-C16) => CDP-1,2-diisohexadecanoylglycerol (14-methyl-pentadecanoyl, iso-C16) + Diphosphate  (cytosol)
   Genes: WOU_RS14980 or WP_002359680.1
   MetaNetX MNXR80506

96. isohexadecanoyl-CDPdiacylglycerolsn-glycerol-3-phosphate 3-phosphatidyltransferase, EC 2.7.8.5
   CDP-1,2-diisohexadecanoylglycerol (14-methyl-pentadecanoyl, iso-C16) + Glycerol 3-phosphate => CMP + H+ + Phosphatidylglycerophosphate (14-methylpentadecanoyl, iso-C16)  (cytosol)
   Genes: WOU_RS18815 or WP_002365382.1
   MetaNetX MNXR28721

97. isohexadecanoyl-Phosphatidylglycerophosphate phosphohydrolase, EC 3.1.3.27
   H2O + Phosphatidylglycerophosphate (14-methylpentadecanoyl, iso-C16) => Phosphatidylglycerol (14-methylpentadecanoyl, iso-C16) + phosphate  (cytosol)
   Genes: WP_002355457.1
   MetaNetX MNXR28727

98. isoheptadecanoyl-glycerol-3-phosphate O-acyltransferase, EC 2.3.1.15
   Glycerol 3-phosphate + fa11coa, Iso-C17:0 CoA Isoheptadecanoyl-CoA => 1-isoheptadecanoyl-sn-glycerol 3-phosphate (15-methyl-hexadecanoyl, iso-C17) + CoA  (cytosol)
   Genes: WP_002360243.1 or (WOU_RS11940 and WOU_RS18625)
   MetaNetX MNXR28662

99. isoheptadecanoyl-1-acylglycerol-3-phosphate O-acyltransferase, EC 2.3.1.51
   1-isoheptadecanoyl-sn-glycerol 3-phosphate (15-methyl-hexadecanoyl, iso-C17) + fa11coa, Iso-C17:0 CoA Isoheptadecanoyl-CoA => CoA + 1,2-diisoheptadecanoyl-sn-glycerol 3-phosphate (15-methyl-hexadecanoyl, iso-C17)  (cytosol)
   Genes: WOU_RS15890
   MetaNetX MNXR28672

100. isoheptadecanoyl-phosphatidate cytidylyltransferase, EC 2.7.7.41
   CTP + H+ + 1,2-diisoheptadecanoyl-sn-glycerol 3-phosphate (15-methyl-hexadecanoyl, iso-C17) => CDP-1,2-diisoheptadecanoylglycerol (15-methyl-hexadecanoyl, iso-C17) + Diphosphate  (cytosol)
   Genes: WP_002359680.1 or WOU_RS14980
   MetaNetX MNXR80501

101. isoheptadecanoyl-CDPdiacylglycerolsn-glycerol-3-phosphate 3-phosphatidyltransferase, EC 2.7.8.5
   CDP-1,2-diisoheptadecanoylglycerol (15-methyl-hexadecanoyl, iso-C17) + Glycerol 3-phosphate => CMP + H+ + Phosphatidylglycerophosphate (15-methyl-hexadecanoyl, iso-C17)  (cytosol)
   Genes: WOU_RS18815 or WP_002365382.1
   MetaNetX MNXR28716

102. isoheptadecanoyl-Phosphatidylglycerophosphate phosphohydrolase, EC 3.1.3.27
   H2O + Phosphatidylglycerophosphate (15-methyl-hexadecanoyl, iso-C17) => Phosphatidylglycerol (15-methyl-hexadecanoyl, iso-C17) + phosphate  (cytosol)
   Genes: WP_002355457.1
   MetaNetX MNXR28722

103. isoheptadecanoyl-CDPdiacylglycerol-serine O-phosphatidyltransferase, EC 2.7.8.8
   CDP-1,2-diisoheptadecanoylglycerol (15-methyl-hexadecanoyl, iso-C17) + L-serine => CMP + H+ + Phosphatidylserine (15-methyl-hexadecanoyl, iso-C17)  (cytosol)
   MetaNetX MNXR28683

104. isoheptadecanoyl-phosphatidylserine decarboxylase, EC 4.1.1.65
   H+ + Phosphatidylserine (15-methyl-hexadecanoyl, iso-C17) => CO2 + Phosphatidylethanolamine (15-methyl-hexadecanoyl, iso-C17)  (cytosol)
   MetaNetX MNXR28689

105. glycerol-3-phosphate cytidylyltransferase, EC 2.7.7.39
   CTP + Glycerol 3-phosphate + H+ => CDPglycerol + Diphosphate  (cytosol)
   MetaNetX MNXR99874

106. Glycerol-3-Phosphate Dehydrogenase (NAD), EC 1.1.1.94
   Glycerol 3-phosphate + NAD+ <=> Dihydroxyacetone phosphate + H+ + NADH  (cytosol)
   Genes: WOU_RS12445 or WOU_RS12445
   MetaNetX MNXR2438

107. Alkaline Phosphatase, EC 3.1.3.1
   Dihydroxyacetone phosphate + H2O => glycerone + phosphate  (cytosol)
   Genes: WOU_RS17965 or WP_010707080.1
   MetaNetX MNXR662

108. glycerol-3-phosphate dehydrogenase (NADP), EC 1.1.1.94
   Glycerol 3-phosphate + NADP+ => Dihydroxyacetone phosphate + H+ + NADPH  (cytosol)
   Genes: WOU_RS12445 or WOU_RS12445
   Rhea 11099; KEGG R00844; MetaNetX MNXR99877

109. glycerol 3 phosphate oxidase, EC 1.1.3.21
   Glycerol 3-phosphate + O2 => Dihydroxyacetone phosphate + Hydrogen peroxide  (cytosol)
   Genes: WP_010707397.1 or WOU_RS13110
   MetaNetX MNXR14674

110. Glycerophosphodiester glycerophosphohydrolase
   Glycerophosphodiester + H2O <=> Glycerol 3-phosphate + H+ + alcohol  (cytosol)
   Genes: WP_002400865.1

111. N-Acyl-L-amino-acid amidohydrolase
   N-Acyl-L-amino acid + H2O <=> R total + H+ + L-2-Amino acid  (cytosol)
   Genes: WP_002367472.1

112. CTP:D-fructose-6-phosphate 1-phosphotransferase
   CTP + D-Fructose 6-phosphate <=> CDP + D-Fructose 1,6-bisphosphate + H+  (cytosol)
   Genes: WOU_RS07290

113. diacylglycerol kinase (n-C12:0), EC 2.7.1.107
   1,2-Diacyl-sn-glycerol (didodecanoyl, n-C12:0) + ATP => ADP + H+ + 1,2-didodecanoyl-sn-glycerol 3-phosphate  (cytosol)
   Genes: WOU_RS14600 or WP_002383001.1 or WP_002362274.1
   MetaNetX MNXR94179

114. diacylglycerol kinase (n-C14:0), EC 2.7.1.107
   1,2-Diacyl-sn-glycerol (ditetradecanoyl, n-C14:0) + ATP => ADP + H+ + 1,2-ditetradecanoyl-sn-glycerol 3-phosphate  (cytosol)
   Genes: WP_002362274.1 or WOU_RS14600 or WP_002383001.1
   MetaNetX MNXR94180

115. diacylglycerol kinase (n-C14:1), EC 2.7.1.107
   1,2-Diacyl-sn-glycerol (ditetradec-7-enoyl, n-C14:1) + ATP => ADP + H+ + 1,2-ditetradec-7-enoyl-sn-glycerol 3-phosphate  (cytosol)
   Genes: WP_002362274.1 or WOU_RS14600 or WP_002383001.1
   MetaNetX MNXR94181

116. diacylglycerol kinase (n-C16:0), EC 2.7.1.107
   1,2-Diacyl-sn-glycerol (dihexadecanoyl, n-C16:0) + ATP => ADP + H+ + 1,2-dihexadecanoyl-sn-glycerol 3-phosphate  (cytosol)
   Genes: WP_002362274.1 or WP_002383001.1 or WOU_RS14600
   MetaNetX MNXR82117

117. diacylglycerol kinase (n-C16:1), EC 2.7.1.107
   1,2-Diacyl-sn-glycerol (dihexadec-9-enoyl, n-C16:1) + ATP => ADP + H+ + 1,2-dihexadec-9-enoyl-sn-glycerol 3-phosphate  (cytosol)
   Genes: WP_002362274.1 or WP_002383001.1 or WOU_RS14600
   MetaNetX MNXR94182

118. diacylglycerol kinase (n-C18:0), EC 2.7.1.107
   1,2-Diacyl-sn-glycerol (dioctadecanoyl, n-C18:0) + ATP => ADP + H+ + 1,2-dioctadecanoyl-sn-glycerol 3-phosphate  (cytosol)
   Genes: WOU_RS14600 or WP_002383001.1 or WP_002362274.1
   MetaNetX MNXR94183

119. diacylglycerol kinase (n-C18:1), EC 2.7.1.107
   1,2-Diacyl-sn-glycerol (dioctadec-11-enoyl, n-C18:1) + ATP => ADP + H+ + 1,2-dioctadec-11-enoyl-sn-glycerol 3-phosphate  (cytosol)
   Genes: WP_002383001.1 or WOU_RS14600 or WP_002362274.1
   MetaNetX MNXR94184

120. Ethanolamine-Phosphate Cytidylyltransferase, EC 2.7.7.14
   (2-Aminoethyl)phosphonate + CTP + H+ => CMP-2-aminoethylphosphonate + Diphosphate  (cytosol)
   Genes: WOU_RS16785

121. Glycerol 1,2-cyclic phosphate 2-glycerophosphohydrolase
   Glycerol 1,2-cyclic phosphate + H2O <=> DL-Glyceryl 1-phosphate  (cytosol)
   Genes: WP_002400865.1

122. Glycerophosphodiester Phosphodiesterase (Glycerophosphocholine), EC 3.1.4.2, 3.1.4.46
   sn-Glycero-3-phosphocholine + H2O => Choline + Glycerol 3-phosphate + H+  (cytosol)
   Genes: (WP_002363211.1 or WOU_RS14840 or WOU_RS07470 or WOU_RS13000 or WP_010828839.1 or WOU_RS13965 or WP_002374486.1) or WP_002400865.1
   Rhea 16064; KEGG R01030; MetaNetX MNXR100410

123. Choline dehydrogenase (NADP)
   Choline + NADP+ <=> betaine aldehyde + H+ + NADPH  (cytosol)
   Genes: WOU_RS12810 or WP_010707222.1 or WP_010706999.1 or WOU_RS08060 or WOU_RS11910

124. Choline Kinase, EC 2.7.1.32
   ATP + Choline => ADP + choline phosphate(1-) + H+  (cytosol)
   Genes: WP_010828617.1 or WOU_RS08100
   Rhea 12840; KEGG R01021; MetaNetX MNXR96702

125. anteisoheptadecanoyl-Diacylglycerol kinase, EC 2.7.1.107
   1,2-Dianteisoheptadecanoyl-sn-glycerol + ATP => ADP + H+ + 1,2-dianteisoheptadecanoyl-sn-glycerol 3-phosphate (14-methyl-hexadecanoyl, anteiso-C17)  (cytosol)
   Genes: WP_002383001.1 or WOU_RS14600 or WP_002362274.1
   MetaNetX MNXR28711

126. anteisopentadecanoyl-Diacylglycerol kinase, EC 2.7.1.107
   1,2-Dianteisopentadecanoyl-sn-glycerol + ATP => ADP + H+ + 1,2-dianteisopentadecanoyl-sn-glycerol 3-phosphate (12-methyl-tetradecanoyl, anteiso-C15)  (cytosol)
   Genes: WOU_RS14600 or WP_002383001.1 or WP_002362274.1
   MetaNetX MNXR28714

127. isoheptadecanoyl-Diacylglycerol kinase, EC 2.7.1.107
   1,2-Diisoheptadecanoyl-sn-glycerol + ATP => ADP + H+ + 1,2-diisoheptadecanoyl-sn-glycerol 3-phosphate (15-methyl-hexadecanoyl, iso-C17)  (cytosol)
   Genes: WP_002383001.1 or WOU_RS14600 or WP_002362274.1
   MetaNetX MNXR28710

128. isohexadecanoyl-Diacylglycerol kinase, EC 2.7.1.107
   1,2-Diisohexadecanoyl-sn-glycerol + ATP => ADP + H+ + 1,2-diisohexadecanoyl-sn-glycerol 3-phosphate (14-methyl-pentadecanoyl, iso-C16)  (cytosol)
   Genes: WP_002383001.1 or WOU_RS14600 or WP_002362274.1
   MetaNetX MNXR28715

129. isopentadecanoyl-Diacylglycerol kinase, EC 2.7.1.107
   1,2-Diisopentadecanoyl-sn-glycerol + ATP => ADP + H+ + 1,2-diisopentadecanoyl-sn-glycerol 3-phosphate (13-methyl-tetradecanoyl, iso-C15)  (cytosol)
   Genes: WP_002362274.1 or WOU_RS14600 or WP_002383001.1
   MetaNetX MNXR28713

130. isotetradecanoyl-Diacylglycerol kinase, EC 2.7.1.107
   1,2-Diisotetradecanoyl-sn-glycerol + ATP => ADP + H+ + 1,2-diisotetradecanoyl-sn-glycerol 3-phosphate (12-methyl-tridecanoyl, iso-C14)  (cytosol)
   Genes: WP_002362274.1 or WOU_RS14600 or WP_002383001.1
   MetaNetX MNXR28712

131. Lysolecithin 2,3-acylmutase
   2-Acyl-Sn-Glycero-3-Phosphocholine <=> lysophosphatidylcholine  (cytosol)
   Genes: WOU_RS14665 or WP_002356936.1 or WOU_RS06945 or WOU_RS13925

132. Lysophospholipase L1 (2-acylglycerophosphoethanolamine, n-C12:0), EC 3.1.1.5
   1-Acyl-sn-glycero-3-phosphoethanolamine (n-C12:0) + H2O => laurate + sn-Glycero-3-phosphoethanolamine + H+  (cytosol)
   Genes: WOU_RS04655
   MetaNetX MNXR94194

133. Glycerophosphodiester phosphodiesterase (Glycerophosphoethanolamine), EC 3.1.4.46
   sn-Glycero-3-phosphoethanolamine + H2O => Ethanolamine + Glycerol 3-phosphate + H+  (cytosol)
   Genes: (WP_002374486.1 or WOU_RS13965 or WP_010828839.1 or WOU_RS13000 or WOU_RS07470 or WOU_RS14840 or WP_002363211.1) or WP_002400865.1
   MetaNetX MNXR2803

134. Lysophospholipase L1 (2-acylglycerophosphoethanolamine, n-C14:0), EC 3.1.1.5
   1-Acyl-sn-glycero-3-phosphoethanolamine (n-C14:0) + H2O => sn-Glycero-3-phosphoethanolamine + H+ + tetradecanoate (n-C14:0)  (cytosol)
   Genes: WOU_RS04655
   MetaNetX MNXR3277

135. Lysophospholipase L1 (2-acylglycerophosphoethanolamine, n-C14:1), EC 3.1.1.5
   1-Acyl-sn-glycero-3-phosphoethanolamine (n-C14:1) + H2O => sn-Glycero-3-phosphoethanolamine + H+ + tetradecenoate (n-C14:1)  (cytosol)
   Genes: WOU_RS04655
   MetaNetX MNXR94195

136. Lysophospholipase L1 (2-acylglycerophosphoethanolamine, n-C16:0), EC 3.1.1.5
   1-Acyl-sn-glycero-3-phosphoethanolamine (n-C16:0) + H2O => sn-Glycero-3-phosphoethanolamine + H+ + Hexadecanoate (n-C16:0)  (cytosol)
   Genes: WOU_RS04655
   MetaNetX MNXR3279

137. Lysophospholipase L1 (2-acylglycerophosphoethanolamine, n-C16:1), EC 3.1.1.5
   1-Acyl-sn-glycero-3-phosphoethanolamine (n-C16:1) + H2O => sn-Glycero-3-phosphoethanolamine + H+ + Hexadecenoate (n-C16:1)  (cytosol)
   Genes: WOU_RS04655
   MetaNetX MNXR94196

138. Lysophospholipase L1 (2-acylglycerophosphoethanolamine, n-C18:0), EC 3.1.1.5
   1-Acyl-sn-glycero-3-phosphoethanolamine (n-C18:0) + H2O => sn-Glycero-3-phosphoethanolamine + H+ + octadecanoate (n-C18:0)  (cytosol)
   Genes: WOU_RS04655
   MetaNetX MNXR80382

139. Lysophospholipase L1 (2-acylglycerophosphoethanolamine, n-C18:1), EC 3.1.1.5
   1-Acyl-sn-glycero-3-phosphoethanolamine (n-C18:1) + H2O => sn-Glycero-3-phosphoethanolamine + H+ + octadecenoate (n-C18:1)  (cytosol)
   Genes: WOU_RS04655
   MetaNetX MNXR80383

140. Lysophospholipase L1 (2-acylglycerophosphoglycerol, n-C12:0), EC 3.1.1.5
   1-Acyl-sn-glycero-3-phosphoglycerol (n-C12:0) + H2O => laurate + Glycerophosphoglycerol + H+  (cytosol)
   Genes: WOU_RS04655
   MetaNetX MNXR94197

141. Glycerophosphodiester phosphodiesterase (Glycerophosphoglycerol), EC 3.1.4.46
   Glycerophosphoglycerol + H2O => Glycerol 3-phosphate + Glycerol + H+  (cytosol)
   Genes: WP_002374486.1 or WOU_RS13965 or WP_010828839.1 or WOU_RS13000 or WOU_RS07470 or WOU_RS14840 or WP_002363211.1
   MetaNetX MNXR69183

142. Lysophospholipase L1 (2-acylglycerophosphoglycerol, n-C14:0), EC 3.1.1.5
   1-Acyl-sn-glycero-3-phosphoglycerol (n-C14:0) + H2O => Glycerophosphoglycerol + H+ + tetradecanoate (n-C14:0)  (cytosol)
   Genes: WOU_RS04655
   MetaNetX MNXR94198

143. Lysophospholipase L1 (2-acylglycerophosphoglycerol, n-C14:1), EC 3.1.1.5
   1-Acyl-sn-glycero-3-phosphoglycerol (n-C14:1) + H2O => Glycerophosphoglycerol + H+ + tetradecenoate (n-C14:1)  (cytosol)
   Genes: WOU_RS04655
   MetaNetX MNXR94199

144. Lysophospholipase L1 (2-acylglycerophosphoglycerol, n-C16:0), EC 3.1.1.5
   1-Acyl-sn-glycero-3-phosphoglycerol (n-C16:0) + H2O => Glycerophosphoglycerol + H+ + Hexadecanoate (n-C16:0)  (cytosol)
   Genes: WOU_RS04655
   MetaNetX MNXR94200

145. Lysophospholipase L1 (2-acylglycerophosphoglycerol, n-C16:1), EC 3.1.1.5
   1-Acyl-sn-glycero-3-phosphoglycerol (n-C16:1) + H2O => Glycerophosphoglycerol + H+ + Hexadecenoate (n-C16:1)  (cytosol)
   Genes: WOU_RS04655
   MetaNetX MNXR94201

146. Lysophospholipase L1 (2-acylglycerophosphoglycerol, n-C18:0), EC 3.1.1.5
   1-Acyl-sn-glycero-3-phosphoglycerol (n-C18:0) + H2O => Glycerophosphoglycerol + H+ + octadecanoate (n-C18:0)  (cytosol)
   Genes: WOU_RS04655
   MetaNetX MNXR94202

147. Lysophospholipase L1 (2-acylglycerophosphoglycerol, n-C18:1), EC 3.1.1.5
   1-Acyl-sn-glycero-3-phosphoglycerol (n-C18:1) + H2O => Glycerophosphoglycerol + H+ + octadecenoate (n-C18:1)  (cytosol)
   Genes: WOU_RS04655
   MetaNetX MNXR69346

148. Lysophospholipase L2 (2-acylglycerophosphotidate, n-C12:0), EC 3.1.1.5
   2-dodecanoyl-sn-glycerol 3-phosphate + H2O => laurate + Glycerol 3-phosphate + 2 H+  (cytosol)
   Genes: WOU_RS04655
   MetaNetX MNXR69347

149. Lysophospholipase L2 (2-acylglycerophosphotidate, n-C14:0), EC 3.1.1.5
   2-tetradecanoyl-sn-glycerol 3-phosphate + H2O => Glycerol 3-phosphate + 2 H+ + tetradecanoate (n-C14:0)  (cytosol)
   Genes: WOU_RS04655
   MetaNetX MNXR69348

150. Lysophospholipase L2 (2-acylglycerophosphotidate, n-C14:1), EC 3.1.1.5
   2-tetradec-7-enoyl-sn-glycerol 3-phosphate + H2O => Glycerol 3-phosphate + 2 H+ + tetradecenoate (n-C14:1)  (cytosol)
   Genes: WOU_RS04655
   MetaNetX MNXR69349

151. Lysophospholipase L2 (2-acylglycerophosphotidate, n-C16:0), EC 3.1.1.5
   2-hexadecanoyl-sn-glycerol 3-phosphate + H2O => Glycerol 3-phosphate + 2 H+ + Hexadecanoate (n-C16:0)  (cytosol)
   Genes: WOU_RS04655
   MetaNetX MNXR83224

152. Lysophospholipase L2 (2-acylglycerophosphotidate, n-C16:1), EC 3.1.1.5
   2-hexadec-9-enoyl-sn-glycerol 3-phosphate + H2O => Glycerol 3-phosphate + 2 H+ + Hexadecenoate (n-C16:1)  (cytosol)
   Genes: WOU_RS04655
   MetaNetX MNXR80385

153. Lysophospholipase L2 (2-acylglycerophosphotidate, n-C18:0), EC 3.1.1.5
   2-octadecanoyl-sn-glycerol 3-phosphate + H2O => Glycerol 3-phosphate + 2 H+ + octadecanoate (n-C18:0)  (cytosol)
   Genes: WOU_RS04655
   MetaNetX MNXR83225

154. Lysophospholipase L2 (2-acylglycerophosphotidate, n-C18:1), EC 3.1.1.5
   2-octadec-11-enoyl-sn-glycerol 3-phosphate + H2O => Glycerol 3-phosphate + 2 H+ + octadecenoate (n-C18:1)  (cytosol)
   Genes: WOU_RS04655
   MetaNetX MNXR69352

155. Lysophospholipase L2 (2-acylglycerophosphoethanolamine, n-C12:0), EC 3.1.1.5
   2-Acyl-sn-glycero-3-phosphoethanolamine (n-C12:0) + H2O => laurate + sn-Glycero-3-phosphoethanolamine + H+  (cytosol)
   Genes: WOU_RS04655
   MetaNetX MNXR94217

156. Lysophospholipase L2 (2-acylglycerophosphoethanolamine, n-C14:0), EC 3.1.1.5
   2-Acyl-sn-glycero-3-phosphoethanolamine (n-C14:0) + H2O => sn-Glycero-3-phosphoethanolamine + H+ + tetradecanoate (n-C14:0)  (cytosol)
   Genes: WOU_RS04655
   MetaNetX MNXR3312

157. Lysophospholipase L2 (2-acylglycerophosphoethanolamine, n-C14:1), EC 3.1.1.5
   2-Acyl-sn-glycero-3-phosphoethanolamine (n-C14:1) + H2O => sn-Glycero-3-phosphoethanolamine + H+ + tetradecenoate (n-C14:1)  (cytosol)
   Genes: WOU_RS04655
   MetaNetX MNXR94218

158. Lysophospholipase L2 (2-acylglycerophosphoethanolamine, n-C16:0), EC 3.1.1.5
   2-Acyl-sn-glycero-3-phosphoethanolamine (n-C16:0) + H2O => sn-Glycero-3-phosphoethanolamine + H+ + Hexadecanoate (n-C16:0)  (cytosol)
   Genes: WOU_RS04655
   MetaNetX MNXR69370

159. Lysophospholipase L2 (2-acylglycerophosphoethanolamine, n-C16:1), EC 3.1.1.5
   2-Acyl-sn-glycero-3-phosphoethanolamine (n-C16:1) + H2O => sn-Glycero-3-phosphoethanolamine + H+ + Hexadecenoate (n-C16:1)  (cytosol)
   Genes: WOU_RS04655
   MetaNetX MNXR94219

160. Lysophospholipase L2 (2-acylglycerophosphoethanolamine, n-C18:0), EC 3.1.1.5
   2-Acyl-sn-glycero-3-phosphoethanolamine (n-C18:0) + H2O => sn-Glycero-3-phosphoethanolamine + H+ + octadecanoate (n-C18:0)  (cytosol)
   Genes: WOU_RS04655
   MetaNetX MNXR69371

161. Lysophospholipase L2 (2-acylglycerophosphoethanolamine, n-C18:1), EC 3.1.1.5
   2-Acyl-sn-glycero-3-phosphoethanolamine (n-C18:1) + H2O => sn-Glycero-3-phosphoethanolamine + H+ + octadecenoate (n-C18:1)  (cytosol)
   Genes: WOU_RS04655
   MetaNetX MNXR94220

162. Lysophospholipase L2 (2-acylglycerophosphoglycerol, n-C12:0), EC 3.1.1.5
   2-Acyl-sn-glycero-3-phosphoglycerol (n-C12:0) + H2O => laurate + Glycerophosphoglycerol + H+  (cytosol)
   Genes: WOU_RS04655
   MetaNetX MNXR94221

163. Lysophospholipase L2 (2-acylglycerophosphoglycerol, n-C14:0), EC 3.1.1.5
   2-Acyl-sn-glycero-3-phosphoglycerol (n-C14:0) + H2O => Glycerophosphoglycerol + H+ + tetradecanoate (n-C14:0)  (cytosol)
   Genes: WOU_RS04655
   MetaNetX MNXR94222

164. Lysophospholipase L2 (2-acylglycerophosphoglycerol, n-C14:1), EC 3.1.1.5
   2-Acyl-sn-glycero-3-phosphoglycerol (n-C14:1) + H2O => Glycerophosphoglycerol + H+ + tetradecenoate (n-C14:1)  (cytosol)
   Genes: WOU_RS04655
   MetaNetX MNXR94223

165. Lysophospholipase L2 (2-acylglycerophosphoglycerol, n-C16:0), EC 3.1.1.5
   2-Acyl-sn-glycero-3-phosphoglycerol (n-C16:0) + H2O => Glycerophosphoglycerol + H+ + Hexadecanoate (n-C16:0)  (cytosol)
   Genes: WOU_RS04655
   MetaNetX MNXR94224

166. Lysophospholipase L2 (2-acylglycerophosphoglycerol, n-C16:1), EC 3.1.1.5
   2-Acyl-sn-glycero-3-phosphoglycerol (n-C16:1) + H2O => Glycerophosphoglycerol + H+ + Hexadecenoate (n-C16:1)  (cytosol)
   Genes: WOU_RS04655
   MetaNetX MNXR94225

167. Lysophospholipase L2 (2-acylglycerophosphoglycerol, n-C18:0), EC 3.1.1.5
   2-Acyl-sn-glycero-3-phosphoglycerol (n-C18:0) + H2O => Glycerophosphoglycerol + H+ + octadecanoate (n-C18:0)  (cytosol)
   Genes: WOU_RS04655
   MetaNetX MNXR94226

168. Lysophospholipase L2 (2-acylglycerophosphoglycerol, n-C18:1), EC 3.1.1.5
   2-Acyl-sn-glycero-3-phosphoglycerol (n-C18:1) + H2O => Glycerophosphoglycerol + H+ + octadecenoate (n-C18:1)  (cytosol)
   Genes: WOU_RS04655
   MetaNetX MNXR94227

169. CTP:N-methylethanolamine-phosphate cytidylyltransferase
   N-methylethanolaminium phosphate(1-) + CTP + H+ <=> CDP-N-methylethanolamine + Diphosphate  (cytosol)
   Genes: WOU_RS14005 or WP_002378508.1 or WP_002400614.1

170. Phosphoethanolamine Cytidyltransferase, EC 2.7.7.14
   CTP + O-phosphonatoethanaminium(1-) + H+ => CDP-ethanolamine(1-) + Diphosphate  (cytosol)
   Genes: WOU_RS16785
   Rhea 24595; KEGG R02038; MetaNetX MNXR102498

171. Alkyl Acylglycerol Phosphoethanolamine Transferase
   1-alkyl 2-acylglycerol + CDP-ethanolamine(1-) + H+ => 1-alkyl 2-acylglycerol 3-phosphoethanolamine + CMP + H2O  (cytosol)
   Genes: WOU_RS08660 or WP_002355894.1